Glycosphingolipid biosynthesis-lacto and neolacto series in Homo sapiens
Subsystem of blankName (saracardoso/Metabolic_Models), a genome-scale metabolic model of Homo sapiens. It holds 40 reactions and 25 genes.

1. MAR00859, EC 2.4.1.206
   LacCer pool + UDP-N-acetylglucosamine → H+ + lc3Cer + UDP  (cytosol)
   Genes: B3GNT5

2. MAR00860, EC 2.4.1.86
   lc3Cer + UDP-galactose → H+ + lc4Cer + UDP  (cytosol)
   Genes: B3GALT2 or B3GALT1 or B3GALT5

3. MAR00864, EC 2.4.1.69
   GDP-L-fucose + lc4Cer → GDP + H+ + IV2Fuc-Lc4Cer  (cytosol)
   Genes: FUT1 or FUT2

4. MAR00867, EC 2.4.1.40
   IV2Fuc-Lc4Cer + UDP-N-acetyl-D-galactosamine → H+ + type I A glycolipid + UDP  (cytosol)
   Genes: ABO

5. MAR00870, EC 2.4.1.65
   GDP-L-fucose + type I A glycolipid → fucacgalfucgalacglcgalgluside heparan sulfate + GDP + H+  (cytosol)
   Genes: FUT5 or FUT6 or FUT3

6. MAR00868, EC 2.4.1.37
   IV2Fuc-Lc4Cer + UDP-galactose → H+ + type I B glycolipid + UDP  (cytosol)
   Genes: ABO

7. MAR00873, EC 2.4.1.65
   G00040 + GDP + H+ ⇌ GDP-L-fucose + type I B glycolipid  (cytosol)
   Genes: FUT5 or FUT6 or FUT3

8. MAR00866, EC 2.4.1.69
   G00038 + GDP-L-fucose → GDP + H+ + type I B glycolipid  (cytosol)
   Genes: FUT1 or FUT2 Closed in the default model.

9. MAR00878, EC 2.4.1.152, 2.4.1.-
   GDP-L-fucose + sialyl-3-paragloboside → GDP + H+ + IV3NeuAc,III3Fuc-nLc4Cer  (cytosol)
   Genes: FUT9 or FUT7 or FUT4

10. MAR00883, EC 2.4.1.69
   GDP-L-fucose + paragloboside → GDP + H+ + IV2Fuc-nLc4Cer  (cytosol)
   Genes: FUT1 or FUT2

11. MAR00884, EC 2.4.1.40
   IV2Fuc-nLc4Cer + UDP-N-acetyl-D-galactosamine → H+ + type II A antigen + UDP  (cytosol)
   Genes: ABO

12. MAR00885, EC 2.4.1.-
   type II A antigen + UDP-galactose → G00057 + H+ + UDP  (cytosol)

13. MAR00886, EC 2.4.1.69
   G00057 + GDP-L-fucose → GDP + H+ + type III H glycolipid  (cytosol)
   Genes: FUT1 or FUT2

14. MAR00887, EC 2.4.1.40
   type III H glycolipid + UDP-N-acetyl-D-galactosamine → H+ + type III A glycolipid + UDP  (cytosol)
   Genes: ABO

15. MAR00893, EC 2.4.1.152, 2.4.1.65, 2.4.1.-
   GDP-L-fucose + nLc8Cer → G00084 + GDP + H+  (cytosol)
   Genes: FUT5 or FUT6 or FUT3 or FUT9 or FUT4 Closed in the default model.

16. MAR00894, EC 2.4.1.152, 2.4.1.65, 2.4.1.-
   G00084 + GDP-L-fucose → G00085 + GDP + H+  (cytosol)
   Genes: FUT5 or FUT6 or FUT3 or FUT9 or FUT4 Closed in the default model.

17. MAR00895, EC 2.4.1.152, 2.4.1.65, 2.4.1.-
   G00085 + GDP-L-fucose → G00086 + GDP + H+  (cytosol)
   Genes: FUT5 or FUT6 or FUT3 or FUT9 or FUT4 Closed in the default model.

18. MAR00898, EC 2.4.1.69
   GDP-L-fucose + nLc6Cer → GDP + H+ + VI2Fuc-nLc6  (cytosol)
   Genes: FUT1 or FUT2

19. MAR00899, EC 2.4.1.152, 2.4.1.65, 2.4.1.-
   GDP-L-fucose + VI2Fuc-nLc6 → G00081 + GDP + H+  (cytosol)
   Genes: FUT5 or FUT6 or FUT3 or FUT9 or FUT4 Closed in the default model.

20. MAR00900, EC 2.4.1.152, 2.4.1.65, 2.4.1.-
   G00081 + GDP-L-fucose → G00082 + GDP + H+  (cytosol)
   Genes: FUT5 or FUT6 or FUT3 or FUT9 or FUT4 Closed in the default model.

21. MAR00901, EC 2.4.1.37
   UDP-galactose + VI2Fuc-nLc6 → G00083 + H+ + UDP  (cytosol)
   Genes: ABO

22. MAR00902, EC 2.4.1.40
   UDP-N-acetyl-D-galactosamine + VI2Fuc-nLc6 → G00072 + H+ + UDP  (cytosol)
   Genes: ABO

23. MAR00903, EC 2.4.1.-
   G00072 + UDP-galactose → G00073 + H+ + UDP  (cytosol)

24. MAR00904, EC 2.4.1.69
   G00073 + GDP-L-fucose → G00074 + GDP + H+  (cytosol)
   Genes: FUT1 or FUT2

25. MAR00905, EC 2.4.1.40
   G00074 + UDP-N-acetyl-D-galactosamine → H+ + type IIIAb + UDP  (cytosol)
   Genes: ABO

26. MAR00908, EC 2.4.1.69
   GDP-L-fucose + iso-nLc8Cer → GDP + H+ + monofucosyllactoisooctaosylceramide  (cytosol)
   Genes: FUT1 or FUT2 Closed in the default model.

27. MAR00909, EC 2.4.1.69
   GDP-L-fucose + monofucosyllactoisooctaosylceramide → G00079 + GDP + H+  (cytosol)
   Genes: FUT1 or FUT2 Closed in the default model.

28. MAR00911, EC 2.4.1.152, 2.4.1.65, 2.4.1.-
   GDP-L-fucose + nLc6Cer → GDP + H+ + III3Fuc-nLc6Cer  (cytosol)
   Genes: FUT5 or FUT6 or FUT3 or FUT9 or FUT4 Closed in the default model.

29. MAR00865, EC 2.4.1.87
   lc4Cer + UDP-galactose → G00038 + H+ + UDP  (cytosol)
   Genes: GBGT1 Closed in the default model.

30. MAR00875, EC 2.4.1.-
   lc3Cer + UDP-galactose → H+ + paragloboside + UDP  (cytosol)
   Genes: B4GALT1 or B4GALT2 or B4GALT4 or B4GALT3

31. MAR00876, EC 2.4.99.10
   CMP-N-acetylneuraminate + paragloboside → CMP + H+ + sialyl-3-paragloboside  (cytosol)
   Genes: ST3GAL6

32. MAR00877, EC 2.4.99.8
   CMP-N-acetylneuraminate + sialyl-3-paragloboside → 3,8-LD1 + CMP + H+  (cytosol)
   Genes: ST8SIA1 Closed in the default model.

33. MAR00889, EC 2.4.1.149, 2.4.1.-
   paragloboside + UDP-N-acetylglucosamine → H+ + nLc5Cer + UDP  (cytosol)
   Genes: B3GNT2 or B4GAT1 or B3GNT4 or B3GNT3

34. MAR00890, EC 2.4.1.-
   nLc5Cer + UDP-galactose → H+ + nLc6Cer + UDP  (cytosol)
   Genes: B4GALT1 or B4GALT2 or B4GALT4 or B4GALT3

35. MAR00891, EC 2.4.1.149, 2.4.1.-
   nLc6Cer + UDP-N-acetylglucosamine → H+ + nLc7Cer + UDP  (cytosol)
   Genes: B3GNT2 or B4GAT1 or B3GNT4 or B3GNT3 Closed in the default model.

36. MAR00892, EC 2.4.1.-
   nLc7Cer + UDP-galactose → H+ + nLc8Cer + UDP  (cytosol)
   Genes: B3GNT3 Closed in the default model.

37. MAR00906, EC 2.4.1.150
   nLc6Cer + UDP-N-acetylglucosamine → G00077 + H+ + UDP  (cytosol)
   Genes: GCNT2 Closed in the default model.

38. MAR00907, EC 2.4.1.-
   G00077 + UDP-galactose → H+ + iso-nLc8Cer + UDP  (cytosol) Closed in the default model.

39. MAR00910, EC 2.4.99.10
   CMP-N-acetylneuraminate + nLc6Cer → CMP + H+ + VI3NeuAc-nLc6Cer  (cytosol)
   Genes: ST3GAL6 Closed in the default model.

40. MAR00912, EC 2.4.1.23
   sphingosine + UDP-galactose ⇌ H+ + psychosine + UDP  (cytosol)

Genes: B3GNT5, B3GALT2, B3GALT1, B3GALT5, FUT1, FUT2, GBGT1, ABO, FUT5, FUT6, FUT3, B4GALT1, B4GALT2, B4GALT4, B4GALT3, ST3GAL6, ST8SIA1, FUT9, FUT7, FUT4, B3GNT2, B4GAT1, B3GNT4, B3GNT3, GCNT2